Glycerophospholipid metabolism in Lactiplantibacillus plantarum
Subsystem of Lactobacillus plantarum strain DSM 13273 (Tjmoutinho/Lactobacillus), a genome-scale metabolic model of Lactiplantibacillus plantarum. It holds 10 reactions and 11 genes.
The model file names no subsystems; reactions are grouped by the subsystem or pathway that their identifiers have in BiGG, VMH, KEGG or MetaCyc, so a group may be only a fragment of its pathway.

1. sn-Glycero-3-phosphocholine glycerophosphohydrolase, EC 3.1.4.2, 3.1.4.46
   H2O + Glycerophosphocholine -> H+ + Glycerol-3-phosphate + Choline  (cytosol)
   Genes: 1590_._166_._peg_._2617 or 1590_._166_._peg_._3004 or 1590_._166_._peg_._586

2. sn-Glycerol-3-phosphate:oxygen 2-oxidoreductase, EC 1.1.3.21
   O2 + Glycerol-3-phosphate -> H2O2 + Glycerone-phosphate  (cytosol)
   Genes: 1590_._166_._peg_._2723

3. sn-Glycerol-3-phosphate:NADP+ 2-oxidoreductase, EC 1.1.1.94
   NADP + Glycerol-3-phosphate <-> NADPH + H+ + Glycerone-phosphate  (cytosol)
   Genes: 1590_._166_._peg_._803 or 1590_._166_._peg_._803

4. sn-Glycerol-3-phosphate:NAD+ 2-oxidoreductase, EC 1.1.1.8, 1.1.1.94
   NAD + Glycerol-3-phosphate <-> NADH + H+ + Glycerone-phosphate  (cytosol)
   Genes: 1590_._166_._peg_._803 or 1590_._166_._peg_._803

5. Acyl-CoA:glycerone-phosphate O-acyltransferase, EC 2.3.1.42
   Glycerone-phosphate + Acyl-CoA <-> CoA + Acylglycerone phosphate  (cytosol)
   Genes: 1590_._166_._peg_._325

6. sn-Glycero-3-phosphoethanolamine glycerophosphohydrolase, EC 3.1.4.2, 3.1.4.46
   H2O + Glycerophosphoethanolamine <-> H+ + Glycerol-3-phosphate + Aminoethanol  (cytosol)
   Genes: 1590_._166_._peg_._2617 or 1590_._166_._peg_._3004 or 1590_._166_._peg_._586

7. CTP:sn-glycerol-3-phosphate cytidylyltransferase, EC 2.7.7.39
   CTP + Glycerol-3-phosphate <-> PPi + CDPglycerol  (cytosol)
   Genes: 1590_._166_._peg_._2656 or 1590_._166_._peg_._3279

8. ethanolamine ammonia-lyase (acetaldehyde-forming), EC 4.3.1.7
   Aminoethanol <-> NH3 + Acetaldehyde  (cytosol)
   Genes: 1590_._166_._peg_._1523

9. ATP:choline phosphotransferase, EC 2.7.1.32
   ATP + Choline <-> ADP + H+ + Phosphocholine  (cytosol)
   Genes: 1590_._166_._peg_._3149

10. CTP:ethanolamine-phosphate cytidylyltransferase, EC 2.7.7.14
   CTP + Phosphoethanolamine <-> PPi + CDPethanolamine  (cytosol)
   Genes: 1590_._166_._peg_._392

Genes: 1590_._166_._peg_._1523, 1590_._166_._peg_._2723, 1590_._166_._peg_._803, 1590_._166_._peg_._2617, 1590_._166_._peg_._3004, 1590_._166_._peg_._586, 1590_._166_._peg_._392, 1590_._166_._peg_._3149, 1590_._166_._peg_._325, 1590_._166_._peg_._2656, 1590_._166_._peg_._3279